One subsystem of 946_or_mb1_mdr_rdr_dp_mb2_lib_bz_fix (JorgeAEP/JorgeEspejel_MasterThesis), a genome-scale metabolic model of an organism or community that the file does not name: 4 reactions.
The model file names no subsystems; reactions are grouped by the subsystem or pathway that their identifiers have in BiGG, VMH, KEGG or MetaCyc, so a group may be only a fragment of its pathway.

1. Acetamide transport, extracellular
   Acetamide [extracellular space] => Acetamide [cytosol]

2. Release of biotin across the basolatral membrane
   Biotin [cytosol] <=> Biotin [extracellular space]

3. D23APt
   2,3-diaminopropionate [extracellular space] => 2,3-diaminopropionate [cytosol]

4. DH23t
   2,3-Dihydroxybenzoate [cytosol] + H+ [cytosol] => 2,3-dihydroxybenzoate [extracellular space]

Subsystem: Transport of unknown mechanism